Tryptophan metabolism in Veillonella sp ACP1
Subsystem of AGORA2 Veillonella sp ACP1, a genome-scale metabolic model of Veillonella sp ACP1, version 2.01. It holds 9 reactions and 7 genes.

1. Acetyl Coenzyme A C-Acetyltransferase, EC 2.3.1.9
   2 Acetyl-CoA <=> Acetoacetyl-CoA + CoA  (cytosol)
   Genes: HMPREF1151_RS02325 or HMPREF1151_RS02325

2. anthranilate synthase, EC 4.1.3.27
   chorismate + L-glutamine => anthranilate + L-glutamate + H+ + Pyruvate  (cytosol)
   Genes: HMPREF1151_RS08925 and HMPREF1151_RS08920

3. anthranilate phosphoribosyltransferase, EC 2.4.2.18
   anthranilate + 5-Phospho-alpha-D-ribose 1-diphosphate => Diphosphate + N-(5-Phospho-D-ribosyl)anthranilate  (cytosol)
   Genes: HMPREF1151_RS08930

4. phosphoribosylanthranilate isomerase, EC 5.3.1.24
   N-(5-Phospho-D-ribosyl)anthranilate <=> 1-(2-Carboxyphenylamino)-1-deoxy-D-ribulose 5-phosphate  (cytosol)
   Genes: HMPREF1151_RS08935

5. indole-3-glycerol-phosphate synthase, EC 4.1.1.48
   1-(2-Carboxyphenylamino)-1-deoxy-D-ribulose 5-phosphate + H+ => C-(3-Indolyl)-glycerol 3-phosphate + CO2 + H2O  (cytosol)
   Genes: HMPREF1151_RS08935

6. tryptophan synthase (indoleglycerol phosphate), EC 4.2.1.20
   C-(3-Indolyl)-glycerol 3-phosphate + L-serine => Glyceraldehyde 3-phosphate + H2O + L-tryptophan  (cytosol)
   Genes: HMPREF1151_RS08940 and HMPREF1151_RS08945

7. (1S,2R)-1-C-(indol-3-yl)glycerol 3-phosphate, EC 4.2.1.20
   C-(3-Indolyl)-glycerol 3-phosphate <=> Glyceraldehyde 3-phosphate + Indole  (cytosol)
   Genes: HMPREF1151_RS08945 and HMPREF1151_RS08940

8. tryptophan synthase (indole), EC 4.2.1.122, 4.2.1.20
   Indole + L-serine => H2O + L-tryptophan  (cytosol)
   Genes: HMPREF1151_RS08945 and HMPREF1151_RS08940

9. anthranilate synthase 2, EC 4.1.3.27
   chorismate + Ammonium => anthranilate + H2O + H+ + Pyruvate  (cytosol)
   Genes: HMPREF1151_RS08925 and HMPREF1151_RS08920